Glutamate metabolism in an organism or community that the file does not name
Subsystem of G2R14 (sirno/niche_expansion_data), a genome-scale metabolic model of an organism or community that the file does not name. It holds 4 reactions and 9 genes.
The model file names no subsystems; reactions are grouped by the subsystem or pathway that their identifiers have in BiGG, VMH, KEGG or MetaCyc, so a group may be only a fragment of its pathway.

1. Glutamine synthetase (GLNS), EC 6.3.1.2
   ATP + L-Glutamate + Ammonium => ADP + L-Glutamine + H+ + Phosphate  (cytosol)
   Genes: SEED_fig_6666666_304744_peg_2075 or SEED_fig_6666666_304744_peg_331 or SEED_fig_6666666_304744_peg_333 or SEED_fig_6666666_304744_peg_3963

2. Glutamate synthase  NADH2 (GLUSx), EC 1.4.1.14
   2-Oxoglutarate + L-Glutamine + H+ + Nicotinamide adenine dinucleotide - reduced => 2 L-Glutamate + Nicotinamide adenine dinucleotide  (cytosol)
   Genes: SEED_fig_6666666_304744_peg_1642 or SEED_fig_6666666_304744_peg_835

3. Glutamate dehydrogenase  NAD (GLUDxi), EC 1.4.1.4
   L-Glutamate + H2O + Nicotinamide adenine dinucleotide => 2-Oxoglutarate + H+ + Nicotinamide adenine dinucleotide - reduced + Ammonium  (cytosol)
   Genes: SEED_fig_6666666_304744_peg_3438

4. Glutamate synthase (NADPH) (GLUSy), EC 1.4.1.13
   2-Oxoglutarate + L-Glutamine + H+ + Nicotinamide adenine dinucleotide phosphate - reduced => 2 L-Glutamate + Nicotinamide adenine dinucleotide phosphate  (cytosol)
   Genes: SEED_fig_6666666_304744_peg_3964 or SEED_fig_6666666_304744_peg_835 or SEED_fig_6666666_304744_peg_838 or (SEED_fig_6666666_304744_peg_835 and SEED_fig_6666666_304744_peg_838)